SRR9275334.asm1 (Gibbons-Lab/2021_microbiome_course_data): Purine and Pyrimidine Biosynthesis
Organism: an organism or community that the file does not name
28 reactions and 32 genes.
The model file names no subsystems; reactions are grouped by the subsystem or pathway that their identifiers have in BiGG, VMH, KEGG or MetaCyc, so a group may be only a fragment of its pathway.

- L-Aspartate + GTP + IMP => N6-(1,2-Dicarboxyethyl)-AMP + GDP + 2 H+ + Phosphate in the cytosol. Adenylosuccinate synthase (EC 6.3.4.4), encoded by k141_44_105.
- N6-(1,2-Dicarboxyethyl)-AMP <=> AMP + Fumarate in the cytosol. Adenylsuccinate lyase (EC 4.3.2.2), encoded by k141_29_100 or k141_41_69.
- (S)-2-[5-Amino-1-(5-phospho-D-ribosyl)imidazole-4-carboxamido]succinate <=> 5-Amino-1-(5-Phospho-D-ribosyl)imidazole-4-carboxamide + Fumarate in the cytosol. Adenylosuccinate lyase (EC 4.3.2.2), encoded by k141_29_100 or k141_41_69.
- 10-Formyltetrahydrofolate + 5-Amino-1-(5-Phospho-D-ribosyl)imidazole-4-carboxamide <=> 5-Formamido-1-(5-phospho-D-ribosyl)imidazole-4-carboxamide + 5,6,7,8-Tetrahydrofolate in the cytosol. Phosphoribosylaminoimidazolecarboxamide formyltransferase (EC 2.1.2.3), encoded by k141_27_57.
- H2O + IMP <=> 5-Formamido-1-(5-phospho-D-ribosyl)imidazole-4-carboxamide in the cytosol. IMP cyclohydrolase (EC 2.1.2.3, 3.5.4.10), encoded by k141_27_57.
- 10-Formyltetrahydrofolate + N1-(5-Phospho-D-ribosyl)glycinamide <=> N2-Formyl-N1-(5-phospho-D-ribosyl)glycinamide + H+ + 5,6,7,8-Tetrahydrofolate in the cytosol. Phosphoribosylglycinamide formyltransferase (EC 2.1.2.2), encoded by k141_29_146 or k141_29_165.
- ATP + N2-Formyl-N1-(5-phospho-D-ribosyl)glycinamide + L-Glutamine + H2O => ADP + 2-(Formamido)-N1-(5-phospho-D-ribosyl)acetamidine + L-Glutamate + 2 H+ + Phosphate in the cytosol. Phosphoribosylformylglycinamidine synthase (EC 6.3.5.3), encoded by k141_29_148.
- ATP + 2-(Formamido)-N1-(5-phospho-D-ribosyl)acetamidine => ADP + 5-amino-1-(5-phospho-D-ribosyl)imidazole + H+ + Phosphate in the cytosol. Phosphoribosylaminoimidazole synthase (EC 6.3.3.1), encoded by k141_29_164 or k141_29_165.
- 5-amino-1-(5-phospho-D-ribosyl)imidazole + ATP + Bicarbonate => 5-phosphoribosyl-5-carboxyaminoimidazole + ADP + H+ + Phosphate in the cytosol. Phosphoribosylaminoimidazole carboxylase (EC 6.3.4.18), encoded by k141_29_171 or k141_29_172.
- 5-amino-1-(5-phospho-D-ribosyl)imidazole-4-carboxylate <=> 5-phosphoribosyl-5-carboxyaminoimidazole in the cytosol. Phosphoribosylaminoimidazole carboxylase (mutase rxn) (EC 5.4.99.18), encoded by k141_29_172.
- (S)-Dihydroorotate + Fumarate => Orotate + Succinate in the cytosol. Fumarate dependent DHORD (EC 1.3.98.1), encoded by k141_18_33.
- Orotidine 5'-phosphate + Diphosphate <=> Orotate + 5-Phospho-alpha-D-ribose 1-diphosphate in the cytosol. Orotate phosphoribosyltransferase (EC 2.4.2.10), encoded by k141_27_61 or k141_42_22.
- L-Glutamine + H2O + 5-Phospho-alpha-D-ribose 1-diphosphate => L-Glutamate + Diphosphate + 5-Phospho-beta-D-ribosylamine in the cytosol. Glutamine phosphoribosyldiphosphate amidotransferase (EC 2.4.2.14), encoded by k141_29_163.
- ATP + Glycine + 5-Phospho-beta-D-ribosylamine <=> ADP + N1-(5-Phospho-D-ribosyl)glycinamide + H+ + Phosphate in the cytosol. Phosphoribosylglycinamide synthase (EC 6.3.4.13), encoded by k141_29_165.
- ATP + Formate + N1-(5-Phospho-D-ribosyl)glycinamide => ADP + N2-Formyl-N1-(5-phospho-D-ribosyl)glycinamide + H+ + Phosphate in the cytosol. GAR transformylase-T (EC 2.1.2.-), encoded by k141_29_146.
- L-Aspartate + Carbamoyl phosphate => N-Carbamoyl-L-aspartate + H+ + Phosphate in the cytosol. Aspartate carbamoyltransferase (EC 2.1.3.2), encoded by k141_42_16 or k141_54_30 or (k141_42_16 and k141_42_17).
- (S)-Dihydroorotate + H2O <=> N-Carbamoyl-L-aspartate + H+ in the cytosol. Dihydroorotase (EC 3.5.2.3), encoded by k141_42_16 or k141_42_18.
- ATP + L-Glutamine + H2O + UTP => ADP + CTP + L-Glutamate + 2 H+ + Phosphate in the cytosol. CTP synthase (glutamine) (EC 6.3.4.2), encoded by k141_39_61.
- (S)-Dihydroorotate + Ubiquinone-8 => Orotate + Ubiquinol-8 in the cytosol. Dihydoorotic acid dehydrogenase (quinone8), encoded by k141_18_33 or k141_42_21.
- (S)-Dihydroorotate + Menaquinone 8 => Menaquinol 8 + Orotate in the cytosol. Dihydroorotic acid (menaquinone-8), encoded by k141_18_33 or k141_42_21 or (k141_42_20 and k141_42_21).
- (S)-Dihydroorotate + O2 => Hydrogen peroxide + Orotate in the cytosol. Dihydoorotic acid dehydrogenase  irreversible (EC 1.3.99.11), encoded by k141_42_20 and k141_42_21.
- H2O + IMP + NAD+ => H+ + NADH + Xanthosine 5'-phosphate in the cytosol. IMP dehydrogenase (EC 1.1.1.205), encoded by k141_23_7 or k141_27_115 or (k141_23_7 and k141_27_115).
- ATP + Ammonium + Xanthosine 5'-phosphate => AMP + GMP + 2 H+ + Diphosphate in the cytosol. GMP synthase (EC 6.3.5.2), encoded by k141_19_60 or k141_38_3.
- DATP + GMP <=> DADP + GDP in the cytosol. Guanylate kinase  GMPdATP (EC 2.7.4.8), encoded by k141_54_32.
- ATP + L-Glutamine + H2O + Xanthosine 5'-phosphate => AMP + L-Glutamate + GMP + 2 H+ + Diphosphate in the cytosol. GMP synthase (EC 6.3.5.2), encoded by k141_19_60 or k141_38_3.
- H+ + Orotidine 5'-phosphate => CO2 + UMP in the cytosol. Orotidine-5'-phosphate decarboxylase (EC 4.1.1.23), encoded by k141_42_19 or k141_42_22.
- 5-amino-1-(5-phospho-D-ribosyl)imidazole-4-carboxylate + L-Aspartate + ATP => (S)-2-[5-Amino-1-(5-phospho-D-ribosyl)imidazole-4-carboxamido]succinate + ADP + H+ + Phosphate in the cytosol. Phosphoribosylaminoimidazolesuccinocarboxamide synthase (EC 6.3.2.6), encoded by k141_29_147.
- Alpha-D-Ribose 5-phosphate + Uracil <=> H2O + Pseudouridine 5 phosphate in the cytosol. YUMP synthetase, encoded by k141_26_2 or k141_27_54 or k141_47_11 or (k141_27_54 and k141_54_84).